Metabolic pathways - Methylococcus capsulatus (part 7 of 7)
KEGG pathway mca01100
Organism: Methylococcus capsulatus (Prokaryotes > Bacteria > other Gammaproteobacteria > Methylococcus)
The steps and any description are KEGG's general ones. This genome's genes are matched to them by orthology.

## Further reactions
- Maltose <=> D-Glucose. Maltose + H2O <=> 2 D-Glucose (R00028, EC 3.2.1.20). Catalysed by alpha-glucosidase: MCA0942.
- Maltose <=> D-Glucose. Amylose + n D-Glucose <=> n Maltose (R05196, EC 2.4.1.25). Catalysed by 4-alpha-glucanotransferase: malQ; 4-alpha-glucanotransferase: MCA2118.
- S-Adenosyl-L-homocysteine <=> S-Inosyl-L-homocysteine. S-Adenosyl-L-homocysteine + H2O <=> S-Inosyl-L-homocysteine + Ammonia (R00193, EC 3.5.4.28). Catalysed by 5-methylthioadenosine/S-adenosylhomocysteine deaminase: MCA1273.
- 7,8-Dihydrobiopterin <=> Biopterin. 7,8-Dihydrobiopterin + NADP+ <=> Biopterin + NADPH + H+ (R12644, EC 1.5.1.33). Catalysed by pteridine reductase: MCA2986.
- Tetrahydrobiopterin <=> Biopterin. Tetrahydrobiopterin + 2 NADP+ <=> Biopterin + 2 NADPH + 2 H+ (R01812, EC 1.5.1.33). Catalysed by pteridine reductase: MCA2986.
- 4a-Hydroxytetrahydrobiopterin <=> Dihydrobiopterin. 4a-Hydroxytetrahydrobiopterin <=> Dihydrobiopterin + H2O (R04734, EC 4.2.1.96). Catalysed by 4a-hydroxytetrahydrobiopterin dehydratase: phhB (MCA0497).
- Tetrahydrobiopterin <=> 7,8-Dihydrobiopterin. Tetrahydrobiopterin + NADP+ <=> 7,8-Dihydrobiopterin + NADPH + H+ (R11765, EC 1.5.1.3, 1.5.1.33). Catalysed by dihydrofolate reductase: folA; pteridine reductase: MCA2986.
- O-Acetyl-L-serine <=> S-Sulfo-L-cysteine. O-Acetyl-L-serine + Thiosulfate <=> S-Sulfo-L-cysteine + Acetate (R03132, EC 2.5.1.144). Catalysed by S-sulfo-L-cysteine synthase (O-acetyl-L-serine-dependent): cysM (MCA1899).
- Naringenin <=> Naringenin 7-O-beta-D-glucoside. Naringenin 7-O-beta-D-glucoside + H2O <=> Naringenin + beta-D-Glucose (R13081, EC 3.2.1.21). Catalysed by beta-glucosidase: bgl.
- L-2,4-Diaminobutanoate <=> 1,3-Diaminopropane. L-2,4-Diaminobutanoate <=> 1,3-Diaminopropane + CO2 (R07650, EC 4.1.1.86). Catalysed by L-2,4-diaminobutyrate decarboxylase: MCA2806.
- (S)-4-Hydroxymandelonitrile <=> Dhurrin. Dhurrin + H2O <=> (S)-4-Hydroxymandelonitrile + beta-D-Glucose (R10035, EC 3.2.1.21). Catalysed by beta-glucosidase: bgl.
- Reduced FMN <=> Dimethylbenzimidazole. Reduced FMN + Oxygen <=> Dimethylbenzimidazole + D-Erythrose 4-phosphate + H2O (R09083, EC 1.13.11.79). Catalysed by 5,6-dimethylbenzimidazole synthase: MCA2289.
- Reduced FMN <=> Prenylated FMNH2. Dimethylallyl phosphate + Reduced FMN <=> Prenylated FMNH2 + Orthophosphate (R11225, EC 2.5.1.129). Catalysed by flavin prenyltransferase: ubiX.
- 5,6,7,8-Tetrahydromethanopterin + Formaldehyde <=> 5,10-Methylenetetrahydromethanopterin. 5,6,7,8-Tetrahydromethanopterin + Formaldehyde <=> 5,10-Methylenetetrahydromethanopterin + H2O (R08058, EC 4.2.1.147). Catalysed by 5,6,7,8-tetrahydromethanopterin hydro-lyase: MCA2778, MCA2866.
- Molybdoenzyme molybdenum cofactor <=> Guanylyl molybdenum cofactor. Molybdoenzyme molybdenum cofactor + GTP <=> Guanylyl molybdenum cofactor + Diphosphate (R11581, EC 2.7.7.77). Catalysed by molybdenum cofactor guanylyltransferase: mobA (MCA1945).
- 5-Oxoproline <=> L-Glutamate. ATP + 5-Oxoproline + 2 H2O <=> ADP + Orthophosphate + L-Glutamate (R00251, EC 3.5.2.9). Catalysed by 5-oxoprolinase (ATP-hydrolysing) subunit A: MCA0476; 5-oxoprolinase (ATP-hydrolysing) subunit B: MCA0478.
- Propanoate <=> Propanoyl-CoA. ATP + Propanoate + CoA <=> AMP + Diphosphate + Propanoyl-CoA (R00925, EC 6.2.1.1). Catalysed by acetyl-CoA synthetase: acs.
- Propanoate <=> Propanoyl phosphate. ATP + Propanoate <=> ADP + Propanoyl phosphate (R01353, EC 2.7.2.1). Catalysed by acetate kinase: ackA.
- D-Tagatose 6-phosphate <=> D-Tagatose 1,6-bisphosphate. D-Tagatose 6-phosphate + ATP <=> D-Tagatose 1,6-bisphosphate + ADP (R03236, EC 2.7.1.11). Catalysed by ATP-dependent phosphofructokinase / diphosphate-dependent phosphofructokinase: MCA1251.
- myo-Inositol 4-phosphate <=> myo-Inositol. myo-Inositol 4-phosphate + H2O <=> myo-Inositol + Orthophosphate (R01186, EC 3.1.3.25). Catalysed by myo-inositol-1(or 4)-monophosphatase: MCA2471, MCA2609.
- Glycerone <=> Glycerone phosphate. Phosphoenolpyruvate + Glycerone <=> Pyruvate + Glycerone phosphate (R01012, EC 2.7.1.121). Catalysed by phosphoenolpyruvate---glycerone phosphotransferase subunit DhaK: MCA0040; phosphoenolpyruvate---glycerone phosphotransferase subunit DhaL: MCA0039.
- N-Carbamoylputrescine <=> Putrescine. N-Carbamoylputrescine + H2O <=> Putrescine + CO2 + Ammonia (R01152, EC 3.5.1.53). Catalysed by N-carbamoylputrescine amidase: MCA1862.
- Carboxyspermidine <=> Spermidine. Carboxyspermidine <=> Spermidine + CO2 (R09081, EC 4.1.1.96). Catalysed by carboxynorspermidine decarboxylase: nspC.
- 3,4-Dihydroxymandelaldehyde <=> 3,4-Dihydroxyphenylethyleneglycol. 3,4-Dihydroxyphenylethyleneglycol + NAD+ <=> 3,4-Dihydroxymandelaldehyde + NADH + H+ (R04880, EC 1.1.1.1). Catalysed by alcohol dehydrogenase, propanol-preferring: MCA0775.
- Creatinine <=> N-Methylhydantoin. Creatinine + H2O <=> N-Methylhydantoin + Ammonia (R02922, EC 3.5.4.21). Catalysed by cytosine/creatinine deaminase: cdd.
- 3'-Phosphoadenylyl sulfate <=> Adenylyl sulfate. 3'-Phosphoadenylyl sulfate + H2O <=> Adenylyl sulfate + Orthophosphate (R00508, EC 3.1.3.7). Catalysed by 3'(2'), 5'-bisphosphate nucleotidase: cysQ (MCA2983).
- sn-Glycerol 3-phosphate <=> Glycerone phosphate. sn-Glycerol 3-phosphate + NAD+ <=> Glycerone phosphate + NADH + H+ (R00842, EC 1.1.1.94). Catalysed by glycerol-3-phosphate dehydrogenase (NAD(P)+): gpsA (MCA2538).
- sn-Glycerol 3-phosphate <=> Glycerone phosphate. sn-Glycerol 3-phosphate + NADP+ <=> Glycerone phosphate + NADPH + H+ (R00844, EC 1.1.1.94). Catalysed by glycerol-3-phosphate dehydrogenase (NAD(P)+): gpsA.
- sn-Glycerol 3-phosphate <=> Glycerone phosphate. sn-Glycerol 3-phosphate + FAD <=> Glycerone phosphate + FADH2 (R00848, EC 1.1.5.3). Catalysed by glycerol-3-phosphate dehydrogenase subunit C: MCA0287.
- sn-Glycerol 3-phosphate <=> 1-Acyl-sn-glycerol 3-phosphate. Acyl phosphate + sn-Glycerol 3-phosphate <=> 1-Acyl-sn-glycerol 3-phosphate + Orthophosphate (R12241, EC 2.3.1.275). Catalysed by acyl phosphate:glycerol-3-phosphate acyltransferase: MCA2989.
- 1,2-Diacyl-sn-glycerol <=> Phosphatidate. ATP + 1,2-Diacyl-sn-glycerol <=> ADP + Phosphatidate (R02240, EC 2.7.1.107). Catalysed by diacylglycerol kinase (ATP): dgkA (MCA0048).
- 3-(Methylthio)propanoate <=> 1,2-Dihydroxy-5-(methylthio)pent-1-en-3-one. 1,2-Dihydroxy-5-(methylthio)pent-1-en-3-one + Oxygen <=> 3-(Methylthio)propanoate + Formate + CO (R07363, EC 1.13.11.53). Catalysed by 1,2-dihydroxy-3-keto-5-methylthiopentene dioxygenase: MCA0798.
- CDP-diacylglycerol <=> Phosphatidylglycerophosphate. CDP-diacylglycerol + sn-Glycerol 3-phosphate <=> CMP + Phosphatidylglycerophosphate (R01801, EC 2.7.8.5). Catalysed by CDP-diacylglycerol---glycerol-3-phosphate 3-phosphatidyltransferase: pgsA (MCA1682).
- Phosphatidylglycerophosphate <=> Phosphatidylglycerol. Phosphatidylglycerophosphate + H2O <=> Phosphatidylglycerol + Orthophosphate (R02029, EC 3.1.3.27). Catalysed by phosphatidylglycerophosphatase A: pgpA (MCA1652).
- CDP-diacylglycerol + Phosphatidylglycerol <=> Cardiolipin. Phosphatidylglycerol + CDP-diacylglycerol <=> Cardiolipin + CMP (R02030, EC 2.7.8.41). Catalysed by cardiolipin synthase (CMP-forming): MCA0372.
- D-Glucose 6-phosphate <=> D-Glucose. ATP + D-Glucose <=> ADP + D-Glucose 6-phosphate (R00299, EC 2.7.1.2). Catalysed by glucokinase: glk.
- D-Glucose 6-phosphate <=> D-Fructose 6-phosphate (R00771, EC 5.3.1.9). Catalysed by glucose-6-phosphate isomerase: pgi.
- D-Ornithine <=> 5-Amino-2-oxopentanoic acid. D-Ornithine + 2-Oxo acid <=> 5-Amino-2-oxopentanoic acid + D-Amino acid (R02459, EC 2.6.1.21). Catalysed by D-alanine transaminase: MCA0106.
- Glutathione <=> Cys-Gly. Glutathione + H2O <=> Cys-Gly + L-Glutamate (R00494, EC 3.4.19.13). Catalysed by gamma-glutamyltranspeptidase / glutathione hydrolase: ggt (MCA2148).
- Cys-Gly <=> Glycine + L-Cysteine. Cys-Gly + H2O <=> L-Cysteine + Glycine (R00899, EC 3.4.11.1, 3.4.11.2). Catalysed by leucyl aminopeptidase: pepA (MCA2099); aminopeptidase N: pepN (MCA0774).
- Glutathione <=> (5-L-Glutamyl)-L-amino acid. Glutathione + L-Amino acid <=> Cys-Gly + (5-L-Glutamyl)-L-amino acid (R01262, EC 2.3.2.2). Catalysed by gamma-glutamyltranspeptidase / glutathione hydrolase: ggt.
- Glutathione <=> R-S-Glutathione. RX + Glutathione <=> Halide + R-S-Glutathione (R03522, EC 2.5.1.18). Catalysed by glutathione S-transferase: gst (MCA0074), MCA1002, gstB (MCA1303).
- R-S-Glutathione <=> R-S-Cysteinylglycine. R-S-Glutathione + H2O <=> R-S-Cysteinylglycine + L-Glutamate (R03916, EC 2.3.2.2). Catalysed by gamma-glutamyltranspeptidase / glutathione hydrolase: ggt.
- R-S-Cysteinylglycine <=> S-Substituted L-cysteine. R-S-Cysteinylglycine + H2O <=> S-Substituted L-cysteine + Glycine (R04951, EC 3.4.11.1, 3.4.11.2). Catalysed by leucyl aminopeptidase: pepA; aminopeptidase N: pepN.
- Glutathione disulfide <=> Glutathione. Hydrogen peroxide + 2 Glutathione <=> Glutathione disulfide + 2 H2O (R00274, EC 1.11.1.9). Catalysed by glutathione peroxidase: bsaA (MCA0841).
- Glutathione disulfide <=> Glutathione. 2 Glutathione + ROOH <=> Glutathione disulfide + H2O + ROH (R12578, EC 1.11.1.27). Catalysed by glutaredoxin/glutathione-dependent peroxiredoxin: MCA0042.
- Peptide <=> L-Proline. Peptide + H2O <=> L-Proline + Peptide (R00135, EC 3.4.11.5). Catalysed by proline iminopeptidase: pip (MCA1737).
- 4-Hydroxy-2-oxoglutarate <=> Glyoxylate. 4-Hydroxy-2-oxoglutarate <=> Pyruvate + Glyoxylate (R00470, EC 4.1.3.42). Catalysed by 2-dehydro-3-deoxyphosphogluconate aldolase / (4S)-4-hydroxy-2-oxoglutarate aldolase: eda.
- L-Asparagine <=> L-Aspartate. ATP + L-Aspartate + L-Glutamine + H2O <=> AMP + Diphosphate + L-Asparagine + L-Glutamate (R00578, EC 6.3.5.4). Catalysed by asparagine synthase (glutamine-hydrolysing): MCA0472, MCA0542, MCA2127.
- ITP <=> IMP. ITP + H2O <=> IMP + Diphosphate (R00720, EC 3.6.1.66). Catalysed by XTP/dITP diphosphohydrolase: MCA3023; nucleoside triphosphate diphosphatase: MCA0046.
- ITP <=> IDP. ATP + IDP <=> ADP + ITP (R00722, EC 2.7.4.6). Catalysed by nucleoside-diphosphate kinase: ndk.
- Ethanol <=> Acetaldehyde. Ethanol + NADP+ <=> Acetaldehyde + NADPH + H+ (R00746, EC 1.1.1.2). Catalysed by alcohol dehydrogenase (NADP+): MCA1575.
- Ethanol <=> Acetaldehyde. Ethanol + NAD+ <=> Acetaldehyde + NADH + H+ (R00754, EC 1.1.1.1). Catalysed by alcohol dehydrogenase, propanol-preferring: MCA0775.
- ADP-ribose <=> D-Ribose 5-phosphate. ADP-ribose + H2O <=> AMP + D-Ribose 5-phosphate (R01054, EC 3.6.1.13, 3.6.1.-). Catalysed by ADP-ribose diphosphatase: MCA1477.
- Histamine <=> L-Histidine. L-Histidine <=> Histamine + CO2 (R01167, EC 4.1.1.22). Catalysed by histidine decarboxylase: MCA2307.
- Acyl-[acyl-carrier protein] <=> trans-2,3-Dehydroacyl-[acyl-carrier protein]. Acyl-[acyl-carrier protein] + NADP+ <=> trans-2,3-Dehydroacyl-[acyl-carrier protein] + NADPH + H+ (R01404, EC 1.3.1.10). Catalysed by enoyl-[acyl-carrier protein] reductase I: fabI.
- 5-Methylcytosine <=> Thymine. 5-Methylcytosine + H2O <=> Thymine + Ammonia (R01411, EC 3.5.4.1). Catalysed by cytosine/creatinine deaminase: cdd.
- D-Xylose <=> D-Xylonolactone. D-Xylose + NAD+ <=> D-Xylonolactone + NADH + H+ (R01429, EC 1.1.1.121, 1.1.1.175). Catalysed by D-xylose 1-dehydrogenase (NADP+, D-xylono-1,5-lactone-forming): MCA0041.
- D-Xylose <=> D-Xylonolactone. D-Xylose + NADP+ <=> D-Xylonolactone + NADPH + H+ (R01430, EC 1.1.1.179). Catalysed by D-xylose 1-dehydrogenase (NADP+, D-xylono-1,5-lactone-forming): MCA0041.
- Cob(I)alamin <=> Cobamide coenzyme. ATP + Cob(I)alamin <=> Triphosphate + Cobamide coenzyme (R01492, EC 2.5.1.17). Catalysed by cob(I)alamin adenosyltransferase: MCA1814; cob(I)alamin adenosyltransferase: cobA.
- Deoxycytidine <=> dCMP. dCMP + H2O <=> Deoxycytidine + Orthophosphate (R01664, EC 3.1.3.5, 3.1.3.89). Catalysed by 5'-nucleotidase: MCA0448, MCA1322; 5'/3'-nucleotidase: surE; 5'-deoxynucleotidase: MCA0827.
- (R)-S-Lactoylglutathione <=> (R)-Lactate. (R)-S-Lactoylglutathione + H2O <=> Glutathione + (R)-Lactate (R01736, EC 3.1.2.6). Catalysed by hydroxyacylglutathione hydrolase: MCA0343, MCA0660.
- O-Acetyl-L-homoserine <=> L-Homoserine. Acetyl-CoA + L-Homoserine <=> CoA + O-Acetyl-L-homoserine (R01776, EC 2.3.1.31). Catalysed by homoserine O-succinyltransferase/O-acetyltransferase: MCA1876.
- Nicotinamide-beta-riboside <=> Nicotinamide D-ribonucleotide. Nicotinamide D-ribonucleotide + H2O <=> Nicotinamide-beta-riboside + Orthophosphate (R02323, EC 3.1.3.5). Catalysed by 5'-nucleotidase: MCA0448, MCA1322; 5'/3'-nucleotidase: surE.
- Nicotinamide D-ribonucleotide <=> NAD+. NAD+ + H2O <=> AMP + Nicotinamide D-ribonucleotide (R00103, EC 3.6.1.9). Catalysed by nucleoside triphosphate diphosphatase: MCA0046.
- Nicotinamide D-ribonucleotide <=> NAD+. ATP + Nicotinamide D-ribonucleotide <=> Diphosphate + NAD+ (R00137, EC 2.7.7.18). Catalysed by nicotinate-nucleotide adenylyltransferase: nadD.
- Nicotinamide D-ribonucleotide <=> Nicotinate D-ribonucleotide. Nicotinamide D-ribonucleotide + H2O <=> Nicotinate D-ribonucleotide + Ammonia (R02322, EC 3.5.1.42). Catalysed by nicotinamide-nucleotide amidase: MCA0385.
- Deoxyuridine <=> dUMP. dUMP + H2O <=> Deoxyuridine + Orthophosphate (R02102, EC 3.1.3.5, 3.1.3.89). Catalysed by 5'-nucleotidase: MCA0448, MCA1322; 5'/3'-nucleotidase: surE; 5'-deoxynucleotidase: MCA0827.
- Deoxyuridine <=> Uracil. Deoxyuridine + Orthophosphate <=> Uracil + 2-Deoxy-D-ribose 1-phosphate (R02484, EC 2.4.2.4). Catalysed by thymidine phosphorylase: MCA1717.
- (R)-S-Lactoylglutathione <=> Methylglyoxal. (R)-S-Lactoylglutathione <=> Glutathione + Methylglyoxal (R02530, EC 4.4.1.5). Catalysed by lactoylglutathione lyase: gloA (MCA1648).
- beta-D-Fructose 6-phosphate <=> alpha-D-Glucose 6-phosphate. alpha-D-Glucose 6-phosphate <=> beta-D-Fructose 6-phosphate (R02740, EC 5.3.1.9). Catalysed by glucose-6-phosphate isomerase: pgi.
- 3-Oxoacyl-[acyl-carrier protein] <=> (3R)-3-Hydroxyacyl-[acyl-carrier protein]. (3R)-3-Hydroxyacyl-[acyl-carrier protein] + NADP+ <=> 3-Oxoacyl-[acyl-carrier protein] + NADPH + H+ (R02767, EC 1.1.1.100). Catalysed by 3-oxoacyl-[acyl-carrier protein] reductase: MCA0927, fabG.
- (3R)-3-Hydroxyacyl-[acyl-carrier protein] <=> trans-2,3-Dehydroacyl-[acyl-carrier protein]. (3R)-3-Hydroxyacyl-[acyl-carrier protein] <=> trans-2,3-Dehydroacyl-[acyl-carrier protein] + H2O (R10208, EC 4.2.1.59). Catalysed by 3-hydroxyacyl-[acyl-carrier protein] dehydratase / trans-2-decenoyl-[acyl-carrier protein] isomerase: fabA; 3-hydroxyacyl-[acyl-carrier-protein] dehydratase: fabZ.
- UDP-N-acetylmuramoyl-L-alanine <=> UDP-N-acetylmuramoyl-L-alanyl-D-glutamate. ATP + UDP-N-acetylmuramoyl-L-alanine + D-Glutamate <=> ADP + Orthophosphate + UDP-N-acetylmuramoyl-L-alanyl-D-glutamate (R02783, EC 6.3.2.9). Catalysed by UDP-N-acetylmuramoylalanine--D-glutamate ligase: murD (MCA2431).
- UDP-N-acetylmuramoyl-L-alanyl-gamma-D-glutamyl-L-lysine <=> UDPMurNAc(oyl-L-Ala-D-gamma-Glu-L-Lys-D-Ala-D-Ala). ATP + UDP-N-acetylmuramoyl-L-alanyl-gamma-D-glutamyl-L-lysine + D-Alanyl-D-alanine <=> ADP + Orthophosphate + UDPMurNAc(oyl-L-Ala-D-gamma-Glu-L-Lys-D-Ala-D-Ala) (R04573, EC 6.3.2.10). Catalysed by UDP-N-acetylmuramoyl-tripeptide--D-alanyl-D-alanine ligase: murF.
- UDPMurNAc(oyl-L-Ala-D-gamma-Glu-L-Lys-D-Ala-D-Ala) <=> MurAc(oyl-L-Ala-D-gamma-Glu-L-Lys-D-Ala-D-Ala)-diphospho-undecaprenol. UDPMurNAc(oyl-L-Ala-D-gamma-Glu-L-Lys-D-Ala-D-Ala) + di-trans,poly-cis-Undecaprenyl phosphate <=> UMP + MurAc(oyl-L-Ala-D-gamma-Glu-L-Lys-D-Ala-D-Ala)-diphospho-undecaprenol (R05629, EC 2.7.8.13). Catalysed by phospho-N-acetylmuramoyl-pentapeptide-transferase: mraY.
- MurAc(oyl-L-Ala-D-gamma-Glu-L-Lys-D-Ala-D-Ala)-diphospho-undecaprenol <=> Undecaprenyl-diphospho-N-acetylmuramoyl-(N-acetylglucosamine)-L-alanyl-gamma-D-glutamyl-L-lysyl-D-alanyl-D-alanine. MurAc(oyl-L-Ala-D-gamma-Glu-L-Lys-D-Ala-D-Ala)-diphospho-undecaprenol + UDP-N-acetyl-alpha-D-glucosamine <=> Undecaprenyl-diphospho-N-acetylmuramoyl-(N-acetylglucosamine)-L-alanyl-gamma-D-glutamyl-L-lysyl-D-alanyl-D-alanine + UDP (R05662, EC 2.4.1.227). Catalysed by UDP-N-acetylglucosamine--N-acetylmuramyl-(pentapeptide) pyrophosphoryl-undecaprenol N-acetylglucosamine transferase: murG.
- XTP <=> Xanthosine 5'-phosphate. XTP + H2O <=> Xanthosine 5'-phosphate + Diphosphate (R02720, EC 3.6.1.66). Catalysed by XTP/dITP diphosphohydrolase: MCA3023.
- Pantetheine <=> Pantetheine 4'-phosphate. ATP + Pantetheine <=> ADP + Pantetheine 4'-phosphate (R02971, EC 2.7.1.33). Catalysed by type III pantothenate kinase: MCA1780.
- UDP-N-acetylmuramoyl-L-alanine <=> UDP-N-acetylmuramate. ATP + UDP-N-acetylmuramate + L-Alanine <=> ADP + Orthophosphate + UDP-N-acetylmuramoyl-L-alanine (R03193, EC 6.3.2.8). Catalysed by UDP-N-acetylmuramate--alanine ligase: murC (MCA2428).
- 2-Carboxy-2,5-dihydro-5-oxofuran-2-acetate <=> 2-Oxo-2,3-dihydrofuran-5-acetate. 2-Carboxy-2,5-dihydro-5-oxofuran-2-acetate <=> 2-Oxo-2,3-dihydrofuran-5-acetate + CO2 (R03470, EC 4.1.1.44). Catalysed by 4-carboxymuconolactone decarboxylase: MCA0351.
- 3'-AMP <=> Adenosine. 3'-AMP + H2O <=> Adenosine + Orthophosphate (R01562, EC 3.1.3.6). Catalysed by 5'/3'-nucleotidase: surE.
- 3'-UMP <=> Uridine. 3'-UMP + H2O <=> Uridine + Orthophosphate (R01877, EC 3.1.3.6). Catalysed by 5'/3'-nucleotidase: surE.
- Carbamate <=> Carbamoyl phosphate. ATP + Carbamate <=> ADP + Carbamoyl phosphate (R01395, EC 6.3.5.5). Catalysed by carbamoyl-phosphate synthase large subunit: carB; carbamoyl-phosphate synthase small subunit: carA.
- D-Allose 6-phosphate <=> D-Allulose 6-phosphate (R09030, EC 5.3.1.6). Catalysed by ribose 5-phosphate isomerase B: rpiB.
- L-Selenocysteine <=> L-Alanine + Hydrogen selenide. L-Selenocysteine + Reduced acceptor <=> Hydrogen selenide + L-Alanine + Acceptor (R03599, EC 4.4.1.16). Catalysed by cysteine desulfurase / selenocysteine lyase: csdB (MCA0989).
- Phylloquinone <=> Phylloquinol. Phylloquinone + NADH + H+ <=> Phylloquinol + NAD+ (R03816, EC 1.6.5.2). Catalysed by NAD(P)H dehydrogenase (quinone): wrbA.
- Glutaminyl-tRNA <=> L-Glutamyl-tRNA(Gln). Glutaminyl-tRNA + L-Glutamate + Orthophosphate + ADP <=> L-Glutamyl-tRNA(Gln) + L-Glutamine + ATP + H2O (R03905, EC 6.3.5.7). Catalysed by aspartyl-tRNA(Asn)/glutamyl-tRNA(Gln) amidotransferase subunit A: gatA (MCA0098); aspartyl-tRNA(Asn)/glutamyl-tRNA(Gln) amidotransferase subunit B: gatB (MCA0097); aspartyl-tRNA(Asn)/glutamyl-tRNA(Gln) amidotransferase subunit C: gatC (MCA0099).
- L-Glutamyl-tRNA(Gln) <=> L-Glutamate. ATP + L-Glutamate + tRNA(Gln) <=> AMP + Diphosphate + L-Glutamyl-tRNA(Gln) (R03651, EC 6.1.1.24). Catalysed by nondiscriminating glutamyl-tRNA synthetase: gltX-1.
- 3'-CMP <=> Cytidine. 3'-CMP + H2O <=> Cytidine + Orthophosphate (R02370, EC 3.1.3.6). Catalysed by 5'/3'-nucleotidase: surE.
- Phenylpropanoate <=> cis-3-(Carboxy-ethyl)-3,5-cyclo-hexadiene-1,2-diol. Phenylpropanoate + Oxygen + NADH + H+ <=> cis-3-(Carboxy-ethyl)-3,5-cyclo-hexadiene-1,2-diol + NAD+ (R06782, EC 1.14.12.19). Catalysed by 3-phenylpropionate/trans-cinnamate dioxygenase ferredoxin reductase component: MCA2776; 3-phenylpropionate/trans-cinnamate dioxygenase ferredoxin component: MCA0987.
- L-Selenocystathionine <=> Selenohomocysteine. L-Selenocystathionine + H2O <=> Selenohomocysteine + Ammonia + Pyruvate (R04941, EC 4.4.1.13). Catalysed by cysteine-S-conjugate beta-lyase: MCA1021.
- Selenohomocysteine <=> L-Selenomethionine. Selenohomocysteine + 5-Methyltetrahydropteroyltri-L-glutamate <=> L-Selenomethionine + Tetrahydropteroyltri-L-glutamate (R09365, EC 2.1.1.13, 2.1.1.14). Catalysed by 5-methyltetrahydrofolate--homocysteine methyltransferase: metH; 5-methyltetrahydropteroyltriglutamate--homocysteine methyltransferase: metE.
- L-Selenomethionine <=> Selenomethionyl-tRNA(Met). ATP + L-Selenomethionine + tRNA(Met) <=> AMP + Diphosphate + Selenomethionyl-tRNA(Met) (R04773, EC 6.1.1.10). Catalysed by methionyl-tRNA synthetase: metG (MCA0016).
- Guanosine 3'-phosphate <=> Guanosine. Guanosine 3'-phosphate + H2O <=> Guanosine + Orthophosphate (R02148, EC 3.1.3.6). Catalysed by 5'/3'-nucleotidase: surE.
- trans-3-Chloroallyl aldehyde <=> trans-3-Chloro-2-propene-1-ol. trans-3-Chloro-2-propene-1-ol + NAD+ <=> trans-3-Chloroallyl aldehyde + NADH + H+ (R05233, EC 1.1.1.1). Catalysed by alcohol dehydrogenase, propanol-preferring: MCA0775.
- cis-3-Chloroallyl aldehyde <=> cis-3-Chloro-2-propene-1-ol. cis-3-Chloro-2-propene-1-ol + NAD+ <=> cis-3-Chloroallyl aldehyde + NADH + H+ (R05234, EC 1.1.1.1). Catalysed by alcohol dehydrogenase, propanol-preferring: MCA0775.
- Chloroacetaldehyde <=> 2-Chloroethanol. 2-Chloroethanol + 2 Ferricytochrome cL <=> Chloroacetaldehyde + 2 Ferrocytochrome cL + 2 H+ (R09128, EC 1.1.2.7). Catalysed by methanol dehydrogenase (cytochrome c) subunit 1: mxaF; methanol dehydrogenase (cytochrome c) subunit 2: mxaI.
- Cobalt-precorrin 3 <=> Cobalt-precorrin 4. Cobalt-precorrin 3 + S-Adenosyl-L-methionine <=> Cobalt-precorrin 4 + S-Adenosyl-L-homocysteine (R05809, EC 2.1.1.131). Catalysed by precorrin-3B C17-methyltransferase / cobalt-factor III methyltransferase: MCA2293.
- Ethanol <=> Acetaldehyde. Ethanol + 2 Ferricytochrome cL <=> Acetaldehyde + 2 Ferrocytochrome cL + 2 H+ (R09127, EC 1.1.2.7). Catalysed by methanol dehydrogenase (cytochrome c) subunit 1: mxaF; methanol dehydrogenase (cytochrome c) subunit 2: mxaI.
- Linamarin <=> Acetone cyanohydrin. Linamarin + H2O <=> Acetone cyanohydrin + beta-D-Glucose (R10040, EC 3.2.1.21). Catalysed by beta-glucosidase: bgl.
- (S)-2-Aminobutanoate <=> 2-Oxobutanoate. (S)-2-Aminobutanoate + 2-Oxoglutarate <=> 2-Oxobutanoate + L-Glutamate (R10991, EC 2.6.1.42). Catalysed by branched-chain amino acid aminotransferase: ilvE.
- (S)-2-Aminobutanoate <=> gamma-L-Glutamyl-L-2-aminobutyrate. ATP + L-Glutamate + (S)-2-Aminobutanoate <=> ADP + Orthophosphate + gamma-L-Glutamyl-L-2-aminobutyrate (R10993, EC 6.3.2.2). Catalysed by glutamate---cysteine ligase: gshA.
- gamma-L-Glutamyl-L-2-aminobutyrate <=> Ophthalmate. ATP + gamma-L-Glutamyl-L-2-aminobutyrate + Glycine <=> ADP + Orthophosphate + Ophthalmate (R10994, EC 6.3.2.3). Catalysed by glutathione synthase: gshB.
- Acyl-[acyl-carrier protein] <=> Acyl phosphate. Acyl-[acyl-carrier protein] + Orthophosphate <=> Acyl phosphate + Acyl-carrier protein (R12240, EC 2.3.1.274). Catalysed by phosphate acyltransferase: plsX (MCA2004).
- Daidzin <=> Daidzein. Daidzin + H2O <=> Daidzein + beta-D-Glucose (R13051, EC 3.2.1.21). Catalysed by beta-glucosidase: bgl.
- Acyl-[acyl-carrier protein] + Malonyl-[acyl-carrier protein] <=> 3-Oxoacyl-[acyl-carrier protein] + CO2 + Acyl-carrier protein (R02768, EC 2.3.1.179, 2.3.1.41). Catalysed by 3-oxoacyl-[acyl-carrier-protein] synthase I: MCA0924, fabB; 3-oxoacyl-[acyl-carrier-protein] synthase II: fabF.

## Other genes on the map
- petA (MCA1962): ubiquinol-cytochrome c reductase, iron-sulfur subunit [K00411; EC 7.1.1.8]
- petB (MCA1961): ubiquinol--cytochrome c reductase, cytochrome B [K00412]
- petC (MCA1960): ubiquinol--cytochrome c reductase, cytochrome c1 [K00413]
- ybgT (MCA1107): cyd operon protein YbgT [K00424; EC 7.1.1.7]
- MCA0170: fatty acid desaturase family protein [K00507; EC 1.14.19.1]
- atpB-1 (MCA0006): ATP synthase F0, A subunit [K02108]
- atpB-2 (MCA2699): ATP synthase F0, A subunit [K02108]
- atpF (MCA0008): ATP synthase F0, B subunit [K02109]
- MCA2701: putative ATP synthase F1, delta subunit [K02109]
- atpE-1 (MCA0007): ATP synthase F0, C subunit [K02110]
- atpE-2 (MCA2700): ATP synthase F0, C subunit [K02110]
- atpA-1 (MCA0010): ATP synthase F1, alpha subunit [K02111; EC 7.1.2.2, 7.2.2.1]
- atpA-2 (MCA2707): ATP synthase F1, alpha subunit [K02111; EC 7.1.2.2, 7.2.2.1]
- atpD-1 (MCA0012): ATP synthase F1, beta subunit [K02112; EC 7.1.2.2, 7.2.2.1]
- atpD (MCA1556): ATP synthase F1, beta subunit [K02112; EC 7.1.2.2, 7.2.2.1]
- atpH (MCA0009): ATP synthase F1, delta subunit [K02113]
- atpC-1 (MCA0013): ATP synthase F1, epsilon subunit [K02114]
- MCA1557: putative ATP synthase F1, epsilon subunit [K02114]
- atpC-2 (MCA3021): ATP synthase F1, epsilon subunit [K02114]
- atpG-1 (MCA0011): ATP synthase F1, gamma subunit [K02115]
- atpG-2 (MCA2708): ATP synthase F1, gamma subunit [K02115]
- MCA0882: putative cytochrome c oxidase assembly protein [K02258]
- MCA0880: cytochrome c oxidase, subunit I [K02274; EC 7.1.1.9]
- MCA2396: cytochrome c oxidase, subunit I [K02274; EC 7.1.1.9]
- MCA0879: cytochrome c oxidase, subunit II [K02275; EC 7.1.1.9]
- MCA2397: cytochrome c oxidase, subunit II [K02275; EC 7.1.1.9]
- MCA0883: cytochrome c oxidase, subunit III [K02276; EC 7.1.1.9]
- MCA2713: putative lipopolysaccharide heptosyltransferase-1 [K02841; EC 2.4.99.23]
- ftsI (MCA2434): penicillin-binding protein 3 [K03587; EC 3.4.16.4]
- ndh (MCA1918): NADH dehydrogenase [K03885; EC 1.6.5.9]
- MCA1672: putative penicillin-binding protein [K05365; EC 2.4.99.28, 3.4.16.4]
- mrcA (MCA0324): penicillin-binding protein 1A [K05366; EC 2.4.99.28, 3.4.16.4]
- MCA1576: putative penicillin-binding protein [K05367; EC 2.4.99.28]
- mrdA (MCA0103): penicillin-binding protein 2 [K05515; EC 3.4.16.4]
- MCA0105: D-alanyl-D-alanine carboxypeptidase [K07258; EC 3.4.16.4]
- MCA2405: cytochrome c family protein [K08738]
- MCA0780: MxaJ protein [K16254]
- MCA0781: cytochrome c family protein [K16255]
- MCA0785: MxaA protein [K16256]
- MCA0786: MxaC protein [K16257]
- MCA1528: putative MxaC protein [K16257]
- MCA0787: MxaK protein [K16258]
- MCA1529: putative MxaK protein [K16258]
- MCA0788: MxaL protein [K16259]
- MCA1530: putative MxaL protein [K16259]
- MCA0789: MxaD protein [K16260]

## Modules complete in this genome
- Valine/isoleucine biosynthesis, pyruvate => valine / 2-oxobutanoate => isoleucine (M00019)
- Cysteine biosynthesis, serine => cysteine (M00021)
- Shikimate pathway, phosphoenolpyruvate + erythrose-4P => chorismate (M00022)
- Tryptophan biosynthesis, chorismate => tryptophan (M00023)
- Tetrahydrofolate biosynthesis, GTP => THF (M00126)
- Histidine biosynthesis, PRPP => histidine (M00026)
- Ornithine biosynthesis, glutamate => ornithine (M00028)
- De novo purine biosynthesis, PRPP + glutamine => IMP (M00048)
- Adenine ribonucleotide biosynthesis, IMP => ADP,ATP (M00049)
- Guanine ribonucleotide biosynthesis, IMP => GDP,GTP (M00050)
- Pyrimidine ribonucleotide biosynthesis, UMP => UDP/UTP,CDP/CTP (M00052)
- Deoxyribonucleotide biosynthesis, ADP/GDP/CDP/UDP => dATP/dGTP/dCTP/dUTP (M00053)
- beta-Oxidation, acyl-CoA synthesis (M00086)
- CMP-KDO biosynthesis, ribulose-5P => CMP-KDO (M00063)
- C1-unit interconversion, prokaryotes (M00140)
- Cytochrome bd ubiquinol oxidase (M00153)
- Formaldehyde assimilation, ribulose monophosphate pathway (M00345)
- NADH:quinone oxidoreductase, prokaryotes (M00144)
- Succinate dehydrogenase, prokaryotes (M00149)
- Citrate cycle, first carbon oxidation, oxaloacetate => 2-oxoglutarate (M00010)
- Citrate cycle, second carbon oxidation, 2-oxoglutarate => oxaloacetate (M00011)
- Glycolysis, core module involving three-carbon compounds (M00002)
- Pentose phosphate pathway (Pentose phosphate cycle) (M00004)
- PRPP biosynthesis, ribose-5P => PRPP (M00005)
- Pentose phosphate pathway, oxidative phase, glucose-6P => ribulose-5P (M00006)
- Glycolysis (Embden-Meyerhof pathway), glucose => pyruvate (M00001)
- NAD biosynthesis, aspartate => quinolinate => NAD (M00115)
- Glutathione biosynthesis, glutamate => glutathione (M00118)
- Pantothenate biosynthesis, valine/L-aspartate => pantothenate (M00119)
- Pentose phosphate pathway, non-oxidative phase, fructose-6P => ribose-5P (M00007)
- Entner-Doudoroff pathway, glucose-6P => glyceraldehyde-3P + pyruvate (M00008)
- Citrate cycle (TCA cycle, Krebs cycle) (M00009)
- Proline biosynthesis, glutamate => proline (M00015)
- Lysine biosynthesis, succinyl-DAP pathway, aspartate => lysine (M00016)
- Coenzyme A biosynthesis, pantothenate => CoA (M00120)
- Heme biosynthesis, plants and bacteria, glutamate => heme (M00121)
- Cobalamin biosynthesis, cobyrinate a,c-diamide => cobalamin (M00122)
- Biotin biosynthesis, pimeloyl-ACP/CoA => biotin (M00123)
- Assimilatory sulfate reduction, sulfate => H2S (M00176)
- Cytochrome bc1 complex respiratory unit (M00151)
- Cytochrome c oxidase, prokaryotes (M00155)
- UDP-Glc biosynthesis, Glc => UDP-Glc (M00549)
- Glycine cleavage system (M00621)
- Assimilatory nitrate reduction, nitrate => ammonia (M00531)
- Isoleucine biosynthesis, threonine => 2-oxobutanoate => isoleucine (M00570)
- Pimeloyl-ACP biosynthesis, BioC-BioH pathway, malonyl-ACP => pimeloyl-ACP (M00572)
- F-type ATPase, prokaryotes and chloroplasts (M00157)
- Pentose phosphate pathway, archaea, fructose-6P => ribose-5P (M00580)
- Leucine biosynthesis, 2-oxoisovalerate => 2-oxoisocaproate (M00432)
- Methane oxidation, methanotroph, methane => formaldehyde (M00174)
- Fatty acid biosynthesis, initiation (M00082)
- Fatty acid biosynthesis, elongation (M00083)
- Pyruvate oxidation, pyruvate => acetyl-CoA (M00307)
- Phosphatidylcholine (PC) biosynthesis, PE => PC (M00091)
- Phosphatidylethanolamine (PE) biosynthesis, PA => PS => PE (M00093)
- Nitrogen fixation, nitrogen => ammonia (M00175)
- Arginine biosynthesis, ornithine => arginine (M00844)
- Siroheme biosynthesis, glutamyl-tRNA => siroheme (M00846)
- dTDP-L-Rha biosynthesis, Glc-1P => dTDP-L-Rha (M00793)
- Glycogen biosynthesis, glucose-1P => glycogen/starch (M00854)
- Lipoic acid biosynthesis, plants and bacteria, octanoyl-ACP => dihydrolipoyl-E2/H (M00881)
- Molybdenum cofactor biosynthesis, GTP => molybdenum cofactor (M00880)
- Pyrimidine deoxyribonucleotide biosynthesis, UDP => dTTP (M00938)
- UDP-GlcNAc biosynthesis, prokaryotes, Fru-6P => UDP-GlcNAc (M00909)
- UDP-MurNAc biosynthesis, Fru-6P => UDP-MurNAc (M00995)
- GDP-L-Fuc biosynthesis, GDP-Man => GDP-L-Fuc (M01016)
- PreQ1 biosynthesis, GTP => 7-Aminomethyl-7-deazaguanine (M00988)
- UDP-GlcA/GalA biosynthesis, UDP-Glc => UDP-GlcA => UDP-GalA (M00999)
- GDP-D-Rha4N biosynthesis, Fru-6P => GDP-D-Rha4N (M01006)
- Sulfide oxidation, sulfide => sulfur (M00985)
- GDP-Man biosynthesis, Fru-6P => GDP-Man (M01000)

## Related pathways
- Glycolysis / Gluconeogenesis; Citrate cycle (TCA cycle); Pentose phosphate pathway; Pentose and glucuronate interconversions; Fructose and mannose metabolism; Galactose metabolism; Ascorbate and aldarate metabolism; Fatty acid biosynthesis; Fatty acid degradation; Steroid biosynthesis; Ubiquinone and other terpenoid-quinone biosynthesis; Oxidative phosphorylation; Arginine biosynthesis; Purine metabolism; Pyrimidine metabolism; Alanine, aspartate and glutamate metabolism; Glycine, serine and threonine metabolism; Monobactam biosynthesis; Cysteine and methionine metabolism; Valine, leucine and isoleucine degradation; Valine, leucine and isoleucine biosynthesis; Lysine biosynthesis; Lysine degradation; Arginine and proline metabolism; Carbapenem biosynthesis; Histidine metabolism; Tyrosine metabolism; Phenylalanine metabolism; Benzoate degradation; Tryptophan metabolism; Phenylalanine, tyrosine and tryptophan biosynthesis; Novobiocin biosynthesis; beta-Alanine metabolism; Taurine and hypotaurine metabolism; Selenocompound metabolism; Cyanoamino acid metabolism; D-Amino acid metabolism; Glutathione metabolism; Starch and sucrose metabolism; Other types of O-glycan biosynthesis; Mannose type O-glycan biosynthesis; Amino sugar and nucleotide sugar metabolism; Streptomycin biosynthesis; Polyketide sugar unit biosynthesis; Acarbose and validamycin biosynthesis; Lipopolysaccharide biosynthesis; O-Antigen nucleotide sugar biosynthesis; O-Antigen repeat unit biosynthesis; Exopolysaccharide biosynthesis; Peptidoglycan biosynthesis; Teichoic acid biosynthesis; Glycerolipid metabolism; Inositol phosphate metabolism; Glycerophospholipid metabolism; Pyruvate metabolism; Toluene degradation; Chloroalkane and chloroalkene degradation; Naphthalene degradation; Aminobenzoate degradation; Glyoxylate and dicarboxylate metabolism; Nitrotoluene degradation; Propanoate metabolism; Styrene degradation; Butanoate metabolism; C5-Branched dibasic acid metabolism; One carbon pool by folate; Methane metabolism; Carbon fixation by Calvin cycle; Other carbon fixation pathways; Thiamine metabolism; Riboflavin metabolism; Vitamin B6 metabolism; Nicotinate and nicotinamide metabolism; Pantothenate and CoA biosynthesis; Biotin metabolism; Lipoic acid metabolism; Folate biosynthesis; Porphyrin metabolism; Terpenoid backbone biosynthesis; Carotenoid biosynthesis; Sesquiterpenoid and triterpenoid biosynthesis; Nitrogen metabolism; Sulfur metabolism; Degradation of flavonoids; Biosynthesis of various plant secondary metabolites; Biosynthesis of unsaturated fatty acids
